# De Novo Triacylglycerol Biosynthesis TG(14:0/22:4(7Z,10Z,13Z,16Z)/15:0) (PW133774)

Organism: Mus musculus
Category: Metabolic
Propagated by homology from PW017583

## Description
A triglyceride (TG, triacylglycerol, TAG, or triacylglyceride) is an ester derived from glycerol and three fatty acids. Triglycerides are the main constituents of body fat in humans and other animals, as well as vegetable fat. They are also present in the blood to enable the bidirectional transference of adipose fat and blood glucose from the liver, and are a major component of human skin oils. (Wikipedia) De novo biosynthesis of triglycerides is also known as the phosphatidic acid pathway, and it is mainly associated with the liver and adipose tissue. All membrane-localized enzymes are coloured dark green in the image. First, dihydroxyacetone phosphate (or glycerone phosphate) from glycolysis is used by the cytosolic enzyme glycerol-3-phosphate dehydrogenase [NAD(+)] to synthesize sn-glycerol 3-phosphate. Second, the mitochondrial outer membrane enzyme glycerol-3-phosphate acyltransferase esterifies an acyl-group to the sn-1 position of sn-glycerol 3-phosphate to form 1-acyl-sn-glycerol 3-phosphate (lysophosphatidic acid or LPA). The next three steps are localized to the endoplasmic reticulum membrane. The enzyme 1-acyl-sn-glycerol-3-phosphate acyltransferase converts LPA into phosphatidic acid (1,2-diacyl-sn-glycerol 3-phosphate) by esterifying an acyl-group to the sn-2 position of the glycerol backbone. Next, magnesium-dependent phosphatidate phosphatase catalyzes the conversion of phosphatidic acid into diacylglycerol. Last, the enzyme diacylglycerol O-acyltransferase synthesizes triacylglycerol from diacylglycerol and a fatty acyl-CoA.

## Proteins
Glycerol-3-phosphate dehydrogenase [NAD(+)], cytoplasmic (Gpd1, P13707)

## Metabolites
Adrenoyl-CoA; Coenzyme A; DG(14:0/22:4(7Z,10Z,13Z,16Z)/0:0); Dihydroxyacetone phosphate; Glycerol 3-phosphate; Hydrogen Ion; LysoPA(14:0/0:0); NAD; NADH; PA(14:0/22:4(7Z,10Z,13Z,16Z)); Pentadecanoyl-CoA; Phosphate; Tetradecanoyl-CoA ; TG(14:0/22:4(7Z,10Z,13Z,16Z)/15:0); Water

## Reactions among these elements
1. Dihydroxyacetone phosphate + NADH => Glycerol 3-phosphate + NAD; catalyst: Glycerol-3-phosphate dehydrogenase [NAD(+)], cytoplasmic (Gpd1)
2. Tetradecanoyl-CoA  + Glycerol 3-phosphate => Coenzyme A + LysoPA(14:0/0:0); catalyst: Glycerol-3-phosphate acyltransferase (Gpam), glycerol-3-phosphate acyltransferase
3. LysoPA(14:0/0:0) + Adrenoyl-CoA => Coenzyme A + PA(14:0/22:4(7Z,10Z,13Z,16Z)); catalyst: 1-Acyl-sn-glycerol-3-phosphate acyltransferase (Agpat2)
4. PA(14:0/22:4(7Z,10Z,13Z,16Z)) + Water => DG(14:0/22:4(7Z,10Z,13Z,16Z)/0:0) + Phosphate; catalyst: Phosphatidate phosphatase (Lpin1)
5. DG(14:0/22:4(7Z,10Z,13Z,16Z)/0:0) + Pentadecanoyl-CoA => TG(14:0/22:4(7Z,10Z,13Z,16Z)/15:0) + Coenzyme A; catalyst: Diacylglycerol O-acyltransferase